One subsystem of iHQW-TK (6) (AlCenme1/SM-GSMM-H.walsbyi), a genome-scale metabolic model of an organism or community that the file does not name: 14 reactions and 1 gene.
The model file names no subsystems; reactions are grouped by the subsystem or pathway that their identifiers have in BiGG, VMH, KEGG or MetaCyc, so a group may be only a fragment of its pathway.

- Acetyl-CoA + 2-Oxoglutarate => Coenzyme A + H+ + Trans-homoaconitate in the cytosol. AKGCAL (EC 4.1.3.-), no gene assigned.
- H2O + Trans-homoaconitate <=> S-homocitrate in the cytosol. THACH, no gene assigned.
- S-homocitrate <=> H2O + Cis-homoaconitate in the cytosol. SHCD, no gene assigned.
- H2O + Cis-homoaconitate <=> Threo-isohomocitrate in the cytosol. CHACH, no gene assigned.
- Threo-isohomocitrate + Nicotinamide adenine dinucleotide => CO2 + Nicotinamide adenine dinucleotide - reduced + 2-oxohexanedioic acid in the cytosol. TIHCD, encoded by WP_011571930.1.
- Acetyl-CoA + H2O + 2-oxohexanedioic acid => (R)-(homo)2citrate + Coenzyme A + H+ in the cytosol. AKACAL, no gene assigned.
- (R)-(homo)2citrate <=> Cis-(homo)2aconitate + H2O in the cytosol. RH2CD (EC 4.2.1.114), no gene assigned.
- Cis-(homo)2aconitate + H2O <=> (-)threo-iso(homo)2citrate in the cytosol. CH2ACH (EC 4.2.1.114), no gene assigned.
- Nicotinamide adenine dinucleotide + (-)threo-iso(homo)2citrate => CO2 + Nicotinamide adenine dinucleotide - reduced + 2-oxoheptanedioic acid in the cytosol. TIH2CD, encoded by WP_011571930.1.
- Acetyl-CoA + H2O + 2-oxoheptanedioic acid => (R)-(homo)3citrate + Coenzyme A + H+ in the cytosol. AKPCAL, no gene assigned.
- (R)-(homo)3citrate <=> H2O + Cis-(homo)3aconitate in the cytosol. RH3CD (EC 4.2.1.114), no gene assigned.
- H2O + Cis-(homo)3aconitate <=> (-)threo-iso(homo)3citrate in the cytosol. CH3ACH (EC 4.2.1.114), no gene assigned.
- Nicotinamide adenine dinucleotide + (-)threo-iso(homo)3citrate => 2-oxooctanedioic acid + CO2 + Nicotinamide adenine dinucleotide - reduced in the cytosol. TIH3CD, encoded by WP_011571930.1.
- 2-oxooctanedioic acid + Acetyl-CoA + H2O => (R)-Glycerate + Pimeloyl-CoA in the cytosol. AKSCAL, no gene assigned.

Subsystem: Coenzyme B Biosynthesis